LF82 (PaulineGHG/aucomana): genome-scale metabolic model of an organism or community that the file does not name (continued)
- UDP-N-acetyl-D-galactosamine biosynthesis III: 2, 2
- methylglyoxal degradation V: 2, 3
- pyruvate fermentation to propanoate II (acrylate pathway): 2, 1
- (Kdo)2-lipid A biosynthesis I: 2, 2
- N-end rule pathway I (prokaryotic): 2, 1
- fatty acid biosynthesis initiation I: 2, 5
- crotonyl-CoA/ethylmalonyl-CoA/hydroxybutyryl-CoA cycle (engineered): 2, 3
- beta-1,4-D-mannosyl-N-acetyl-D-glucosamine degradation: 2, 4
- 1,5-anhydrofructose degradation: 2, 2
- D-mannose degradation I: 2, 63
- beta-(1,4)-mannan degradation: 2, 4
- peptidoglycan biosynthesis I (meso-diaminopimelate containing): 2, 2
- NAD phosphorylation and dephosphorylation: 2, 3
- mitochondrial NADPH production (yeast): 2, 14
- NAD phosphorylation and transhydrogenation: 2, 3
- NADH to cytochrome bd oxidase electron transfer I: 2, 25
- NADH to cytochrome bo oxidase electron transfer I: 2, 24
- NAD salvage pathway III (to nicotinamide riboside): 2, 8
- nitrate reduction V (assimilatory): 2, 16
- hydroxymethylpyrimidine salvage: 2, 2
- superpathway of ornithine degradation: 2, 3
- L-arginine degradation I (arginase pathway): 2, 2
- methylgallate degradation: 2, 4
- protocatechuate degradation I (meta-cleavage pathway): 2, 4
- oxalate degradation II: 2, 2
- CO2 fixation into oxaloacetate (anaplerotic): 2, 4
- chitin biosynthesis: 2, 3
- L-cysteine biosynthesis IX (Trichomonas vaginalis): 2, 5
- cardiolipin biosynthesis III: 2, 6
- phosphatidylglycerol biosynthesis II (non-plastidic): 2, 6
- cardiolipin biosynthesis II: 2, 6
- phosphatidylglycerol biosynthesis I (plastidic): 2, 6
- phosphatidylethanolamine biosynthesis I: 2, 2
- starch degradation V: 2, 3
- phospholipases: 2, 3
- L-phenylalanine biosynthesis III (cytosolic, plants): 2, 3
- glutathione-glutaredoxin redox reactions: 2, 4
- (S)-propane-1,2-diol degradation: 2, 4
- reductive monocarboxylic acid cycle: 2, 6
- pyruvate fermentation to acetate VI: 2, 5
- pyruvate fermentation to acetate V: 2, 7
- L-sorbose degradation: 2, 4
- glycerol-3-phosphate to fumarate electron transfer: 2, 8
- hydrogen to fumarate electron transfer: 2, 16
- canavanine biosynthesis: 2, 3
- L-phenylalanine degradation III: 2, 9
- phosalacine biosynthesis: 2, 1
- phosphinothricin tripeptide biosynthesis: 2, 1
- yersiniabactin biosynthesis: 2, 3
- thymine degradation: 2, 2
- pyruvate to cytochrome bd oxidase electron transfer: 2, 7
- pyruvate to cytochrome bo oxidase electron transfer: 2, 6
- tRNA methylation (yeast): 2, 2
- two-component alkanesulfonate monooxygenase: 2, 7
- thiamine diphosphate biosynthesis II (Bacillus): 2, 2
- thiamine diphosphate biosynthesis I (E. coli): 2, 2
- NADH repair (prokaryotes): 2, 0
- NADH repair: 2, 0
- lipoate biosynthesis and incorporation III (Bacillus): 2, 2
- lipoate salvage II: 2, 1
- diacylglycerol and triacylglycerol biosynthesis: 2, 3
- L-phenylalanine degradation V: 2, 3
- ethylene biosynthesis II (microbes): 2, 1
- phospholipid remodeling (phosphatidylethanolamine, yeast): 2, 3
- ubiquinol-6 biosynthesis from 4-aminobenzoate (yeast): 2, 2
- dimethyl sulfide degradation II (oxidation): 2, 1
- L-methionine degradation II: 2, 0
- glutathione-mediated detoxification I: 2, 0
- felinine and 3-methyl-3-sulfanylbutan-1-ol biosynthesis: 2, 0
- 1,2-propanediol biosynthesis from lactate (engineered): 2, 1
- nitrate reduction IX (dissimilatory): 2, 18
- heme b biosynthesis IV (Gram-positive bacteria): 2, 2
- dissimilatory sulfate reduction I (to hydrogen sufide)): 2, 6
- cyanuric acid degradation I: 2, 2
- cyanuric acid degradation II: 2, 2
- sphingolipid biosynthesis (yeast): 2, 1
- ophthalmate biosynthesis: 2, 3
- NADPH repair (eukaryotes): 2, 0
- NADPH repair (prokaryotes): 2, 0
- bryostatin biosynthesis: 2, 1
- anandamide biosynthesis I: 2, 3
- succinate to chytochrome c oxidase via cytochrome c6: 2, 11
- bis(guanylyl molybdopterin) cofactor sulfurylation: 2, 3
- phenylacetate degradation I (aerobic): 2, 3
- benzoyl-CoA degradation I (aerobic): 2, 3
- long chain fatty acid ester synthesis (engineered): 2, 3
- pyruvate fermentation to acetate VIII: 2, 2
- trehalose biosynthesis II: 2, 2
- lipoate salvage I: 2, 1
- di-trans,poly-cis-undecaprenyl phosphate biosynthesis: 2, 6
- ubiquinol-6 biosynthesis from 4-hydroxybenzoate (eukaryotic): 2, 2
- ubiquinol-7 biosynthesis (eukaryotic): 2, 2
- ubiquinol-10 biosynthesis (eukaryotic): 2, 2
- bile acid biosynthesis, neutral pathway: 2, 1
- spermine and spermidine degradation I: 2, 1
- queuosine biosynthesis III (queuosine salvage): 2, 2
- lipoate biosynthesis and incorporation II: 2, 2
- cyanate degradation: 2, 3
- hydrogen to trimethylamine N-oxide electron transfer: 2, 14
- glycerol-3-phosphate to cytochrome bo oxidase electron transfer: 2, 9
- NADH to cytochrome bd oxidase electron transfer II: 2, 19
- succinate to cytochrome bd oxidase electron transfer: 2, 15
- NADH to cytochrome bo oxidase electron transfer II: 2, 18
- succinate to cytochrome bo oxidase electron transfer: 2, 14
- proline to cytochrome bo oxidase electron transfer: 2, 6
- nitrate reduction VIIIb (dissimilatory): 2, 27
- oleate beta-oxidation (thioesterase-dependent, yeast): 2, 5
- methylphosphonate degradation II: 2, 7
- chitobiose degradation: 2, 6
- theophylline degradation: 2, 5
- caffeine degradation III (bacteria, via demethylation): 2, 5
- lipoate biosynthesis and incorporation I: 2, 2
- succinate to cytochrome c oxidase via plastocyanin: 2, 11
- spermidine biosynthesis I: 2, 2
- assimilatory sulfate reduction III: 2, 4
- lactose and galactose degradation I: 2, 6
- thiamine salvage I: 2, 2
- L-threonine degradation III (to methylglyoxal): 2, 1
- aminopropanol phosphate biosynthesis II: 2, 1
- trehalose biosynthesis I: 2, 2
- UDP-N-acetyl-alpha-D-mannosaminouronate biosynthesis: 2, 2
- xanthine and xanthosine salvage: 2, 3
- D-xylose degradation I: 2, 3
- L-malate degradation II: 1, 1
- L-carnitine degradation III: 1, 1
- phosphatidate biosynthesis (yeast): 1, 1
- anthranilate degradation I (aerobic): 1, 1
- 2-nitrobenzoate degradation II: 1, 1
- formate oxidation to CO2: 1, 12
- benzoyl-CoA degradation II (anaerobic): 1, 2
- benzoyl-CoA degradation III (anaerobic): 1, 2
- coenzyme B/coenzyme M regeneration I (methanophenazine-dependent): 1, 1
- fructose degradation: 1, 1
- L-lysine degradation II (L-pipecolate pathway): 1, 3
- 2-amino-3-carboxymuconate semialdehyde degradation to glutaryl-CoA: 1, 3
- L-lysine degradation XI (mammalian): 1, 3
- 2-oxobutanoate degradation II: 1, 1
- cyclopropane fatty acid (CFA) biosynthesis: 1, 1
- cis-vaccenate biosynthesis: 1, 1
- heparan sulfate biosynthesis: 1, 1
- protein O-mannosylation I (yeast): 1, 1
- protein O-mannosylation III (mammals, core M3): 1, 1
- protein O-mannosylation II (mammals, core M1 and core M2): 1, 1
- protein N-glycosylation initial phase (eukaryotic): 1, 1
- tRNA splicing I: 1, 1
- NAD salvage pathway IV (from nicotinamide riboside): 1, 1
- NAD biosynthesis III (from nicotinamide): 1, 1
- lipid A-core biosynthesis (P. gingivalis): 1, 1
- malonate decarboxylase activation: 1, 1
- gallate biosynthesis: 1, 1
- 3-oxoadipate degradation: 1, 1
- mannosylglycerate biosynthesis I: 1, 1
- protein N-glycosylation processing phase (plants and animals): 1, 1
- protein N-glycosylation processing phase (yeast): 1, 1
- cellulose and hemicellulose degradation (cellulolosome): 1, 1
- (1,4)-beta-D-xylan degradation: 1, 1
- roxarsone degradation I: 1, 1
- arsenate detoxification III (mycothiol): 1, 1
- arsenate detoxification II: 1, 1
- 4-hydroxy-4-methyl-L-glutamate biosynthesis: 1, 1
- trans-4-hydroxy-L-proline degradation I: 1, 1
- 8-amino-7-oxononanoate biosynthesis III: 1, 2
- 2-hydroxypenta-2,4-dienoate degradation: 1, 3
- 2-aminoethylphosphonate degradation I: 1, 3
- sulfoacetaldehyde degradation IV: 1, 3
- triethylamine degradation: 1, 3
- acetate and ATP formation from acetyl-CoA II: 1, 1
- cis-genanyl-CoA degradation: 1, 1
- ethanol degradation III: 1, 1
- acetate conversion to acetyl-CoA: 1, 1
- glycine degradation (Stickland reaction): 1, 3
- pyruvate fermentation to (R)-acetoin II: 1, 6
- polyhydroxybutanoate biosynthesis: 1, 4
- ethylmalonyl-CoA pathway: 1, 4
- fatty acid biosynthesis initiation (type I): 1, 4
- jadomycin biosynthesis: 1, 4
- phosphate acquisition: 1, 3
- N-acetylneuraminate and N-acetylmannosamine degradation II: 1, 1
- alkane biosynthesis I: 1, 1
- 4-aminobenzoate biosynthesis II: 1, 2
- menaquinol-8 biosynthesis: 1, 2
- PWY-8072: 1, 3
- ansatrienin biosynthesis: 1, 3
- acetaldehyde biosynthesis I: 1, 11
- plasmalogen biosynthesis I (aerobic): 1, 1
- melibiose degradation: 1, 2
- putrescine degradation V: 1, 3
- ammonia oxidation I (aerobic): 1, 1
- adenosine nucleotides degradation III: 1, 1
- 4-hydroxy-2(1H)-quinolone biosynthesis: 1, 3
- acridone alkaloid biosynthesis: 1, 3
- putrescine biosynthesis II: 1, 2
- L-arginine degradation IV (arginine decarboxylase/agmatine deiminase pathway): 1, 2
- arginine dependent acid resistance: 1, 2
- L-arginine degradation V (arginine deiminase pathway): 1, 1
- parathion degradation: 1, 1
- L-asparagine biosynthesis II: 1, 2
- L-asparagine biosynthesis I: 1, 1
- L-aspartate degradation I: 1, 4
- L-aspartate biosynthesis: 1, 4
- L-asparagine degradation I: 1, 3
- beta-alanine biosynthesis III: 1, 1
- ATP biosynthesis: 1, 13
- glycine betaine biosynthesis II (Gram-positive bacteria): 1, 2
- trehalose degradation III: 1, 1
- kojibiose degradation: 1, 1
- lactose degradation III: 1, 1
- anteiso-branched-chain fatty acid biosynthesis: 1, 1
- L-isoleucine degradation II: 1, 1
- L-leucine degradation III: 1, 1
- odd iso-branched-chain fatty acid biosynthesis: 1, 1
- L-leucine degradation IV (Stickland reaction): 1, 1
- L-valine degradation II: 1, 1
- even iso-branched-chain fatty acid biosynthesis: 1, 1
- 3-chlorocatechol degradation II (ortho): 1, 2
- 4-chlorocatechol degradation: 1, 2
- D-carnitine degradation II: 1, 1
- methanol oxidation to formaldehyde IV: 1, 2
- cellulose biosynthesis: 1, 3
- L-tyrosine biosynthesis II: 1, 2
- L-tyrosine biosynthesis III: 1, 2
- bacilysin biosynthesis: 1, 2
- salinosporamide A biosynthesis: 1, 2
- L-phenylalanine biosynthesis II: 1, 2
- UTP and CTP dephosphorylation II: 1, 1
- starch degradation IV: 1, 1
- pyrimidine nucleobases salvage II: 1, 1
- arsenite to oxygen electron transfer (via azurin): 1, 5
- arsenite oxidation I (respiratory): 1, 5
- D-arabinose degradation II: 1, 1
- alginate degradation: 1, 2
- phosphatidate metabolism, as a signaling molecule: 1, 2
- 1,4-dichlorobenzene degradation: 1, 2
- NADH to dimethyl sulfoxide electron transfer: 1, 6
- PWY-8274: 1, 2
- vancomycin resistance I: 1, 2
- PWY-8188: 1, 2
- demethylmenaquinol-8 biosynthesis I: 1, 1
- fatty acid beta-oxidation III (unsaturated, odd number): 1, 2
- shinorine biosynthesis: 1, 5
- methyl-coenzyme M oxidation to CO2: 1, 1
- methanogenesis from H2 and CO2: 1, 1
- methyl phomopsenoate biosynthesis: 1, 1
- sucrose degradation VII (sucrose 3-dehydrogenase): 1, 3
- 4-aminobutanoate degradation I: 1, 1
- D-galactarate degradation II: 1, 2
- GDP-D-perosamine biosynthesis: 1, 1
- GDP-D-rhamnose biosynthesis: 1, 1
- PWY-8225: 1, 1
- GDP-mycosamine biosynthesis: 1, 1
- GDP-N-formyl-alpha-D-perosamine biosynthesis: 1, 1
- GDP-6-deoxy-D-talose biosynthesis: 1, 1
- 2-O-alpha-mannosyl-D-glycerate degradation: 1, 3
- Escherichia coli serotype O:107 O antigen biosynthesis: 1, 1
- Salmonella enterica serotype O:18 O antigen biosynthesis: 1, 1
- Escherichia coli serotype O:2 O antigen biosynthesis: 1, 1
- Escherichia coli serotype O:111/Salmonella enterica serotype O:35 O antigen biosynthesis: 1, 1
- Salmonella enterica serotype O:13 O antigen biosynthesis: 1, 1
- Salmonella enterica serotype O:6,7 O antigen biosynthesis: 1, 1
- Escherichia coli serotype O:149/Shigella boydii serotype O1 O antigen biosynthesis: 1, 1
- Escherichia coli serotype O:9a O antigen biosynthesis: 1, 1
- Escherichia coli serotype O:55/Salmonella enterica serotype O:50 O antigen biosynthesis: 1, 1
- Escherichia coli serotype O:157/Salmonella enterica serotype O:30 O antigen biosynthesis: 1, 1
- Escherichia coli serotype O:169 O antigen biosynthesis: 1, 1
- Escherichia coli serotype O:21/Salmonella enterica serotype O:38 O antigen biosynthesis: 1, 1
- Escherichia coli serotype O:117 O antigen biosynthesis: 1, 1
- Escherichia coli serotype O:183/Shigella boydii serotype O:10 O antigen biosynthesis: 1, 1
- Escherichia coli serotype O:77/Salmonella enterica serotype O:6,14 O antigen biosynthesis: 1, 1
- Escherichia coli serotype O:56 O antigen biosynthesis: 1, 1
- Escherichia coli serotype O:104 O antigen biosynthesis: 1, 1
- Salmonella enterica serotype O:39 O antigen biosynthesis: 1, 1
- Escherichia coli serotype O:49 O antigen biosynthesis: 1, 1
- Escherichia coli serotype O:9 O antigen biosynthesis: 1, 1
- Escherichia coli serotype O:7 O antigen biosynthesis: 1, 1
- Escherichia coli serotype O:71/Salmonella enterica serotype O:28ac O antigen biosynthesis: 1, 1
- Escherichia coli serotype O:50 O antigen biosynthesis: 1, 1
- Escherichia coli serotype O:8 O antigen biosynthesis: 1, 1
- Escherichia coli serotype O:127 O antigen biosynthesis: 1, 1
- Shigella boydii serotype 6 O antigen biosynthesis: 1, 1
- Escherichia coli serotype O:128 O antigen biosynthesis: 1, 1
- Escherichia coli serotype O:152 O antigen biosynthesis: 1, 1
- Escherichia coli serotype O:177 O antigen biosynthesis: 1, 1
- Escherichia coli serotype O:86 O antigen biosynthesis: 1, 1
- Escherichia coli serotype O:52 O antigen biosynthesis: 1, 1
- Escherichia coli serotype O:51/Salmonella enterica serotype O:57 O antigen biosynthesis: 1, 1
- Escherichia coli serotype O:15 O antigen biosynthesis: 1, 1
- D-glucarate degradation II: 1, 2
- D-gluconate degradation: 1, 3
- L-glutamate degradation X: 1, 1
- L-glutamate biosynthesis II: 1, 1
- ethene biosynthesis IV (engineered): 1, 1
- L-glutamate degradation I: 1, 1
- L-glutamine degradation II: 1, 5
- L-glutamine degradation I: 1, 14
- L-asparagine biosynthesis III (tRNA-dependent): 1, 14
- glutaminyl-tRNAgln biosynthesis via transamidation: 1, 14
- L-glutamine biosynthesis I: 1, 1
- ammonia assimilation cycle I: 1, 1
- ammonia assimilation cycle II: 1, 1
- ergothioneine biosynthesis I (bacteria): 1, 2
- homoglutathione biosynthesis: 1, 2
- L-glutamate degradation IX (via 4-aminobutanoate): 1, 2
- L-glutamate biosynthesis III: 1, 6
- glycolate and glyoxylate degradation III: 1, 3
- glycine biosynthesis I: 1, 1
- glycine betaine degradation II (mammalian): 1, 1
- linalool biosynthesis I: 1, 1
- ipsdienol biosynthesis: 1, 1
- (3R)-linalool biosynthesis: 1, 1
- (3S)-linalool biosynthesis: 1, 1
- geranyl diphosphate biosynthesis: 1, 1
- viridicatumtoxin biosynthesis: 1, 1
- glutathionylspermidine biosynthesis: 1, 2
- preQ0 biosynthesis: 1, 2
- L-arginine degradation X (arginine monooxygenase pathway): 1, 7
- guanine and guanosine salvage III: 1, 1
- 6-hydroxymethyl-dihydropterin diphosphate biosynthesis V (Pyrococcus): 1, 1
- heme a biosynthesis: 1, 1
- acyl carrier protein activation: 1, 3
- L-methionine salvage from L-homocysteine: 1, 2
- L-homocysteine biosynthesis: 1, 1
- hydrogen production VIII: 1, 9
- hydrogen production III: 1, 9
- 4-hydroxymandelate degradation: 1, 3
- L-serine biosynthesis II: 1, 1
- salicylate biosynthesis I: 1, 2
- Kdo transfer to lipid IVA II: 1, 1
- Kdo transfer to lipid IVA I: 1, 1
- lactose degradation II: 1, 3
- L-lactaldehyde degradation (aerobic): 1, 2
- L-rhamnose degradation II: 1, 2
- L-lactaldehyde degradation (anaerobic): 1, 1
- hydrogen sulfide biosynthesis II (mammalian): 1, 2
- bisucaberin biosynthesis: 1, 2
- desferrioxamine E biosynthesis: 1, 2
- PWY0-1601: 1, 2
- desferrioxamine B biosynthesis: 1, 2
- lupanine biosynthesis: 1, 2
- aminopropylcadaverine biosynthesis: 1, 2
- fatty acid biosynthesis (plant mitochondria): 1, 1
- mupirocin biosynthesis: 1, 1
- D-xylose degradation IV: 1, 2
- L-arabinose degradation IV: 1, 2
- mandelate degradation I: 1, 3
- mannitol degradation I: 1, 1
- mannitol degradation II: 1, 1
- mannitol biosynthesis: 1, 1
- PWY3O-1743: 1, 1
- L-cysteine degradation III: 1, 1
- phenylmercury acetate degradation: 1, 1
- L-histidine degradation III: 1, 1
- L-glutamate degradation VI (to pyruvate): 1, 1
- propanoyl CoA degradation I: 1, 1
- conversion of succinate to propanoate: 1, 1
- S-methyl-5'-thioadenosine degradation I: 1, 1
- S-methyl-5'-thioadenosine degradation IV: 1, 1
- catechol degradation to beta-ketoadipate: 1, 3
- myo-inositol biosynthesis: 1, 2
- N-acetylglucosamine degradation II: 1, 1
- PWY-8148: 1, 1
- menaquinol-4 biosynthesis II: 1, 13
- aldoxime degradation: 1, 2
- nitrate reduction II (assimilatory): 1, 3
- nitrifier denitrification: 1, 1
- ammonia oxidation II (anaerobic): 1, 1
- nitrite-dependent anaerobic methane oxidation: 1, 1
- nitrate reduction VII (denitrification): 1, 1
- nitrogen fixation I (ferredoxin): 1, 1
- putrescine biosynthesis III: 1, 3
- syringate degradation: 1, 3
- chloramphenicol biosynthesis: 1, 3
- phosphopantothenate biosynthesis II: 1, 2
- superpathway of coenzyme A biosynthesis III (mammals): 1, 2
- Methanobacterium thermoautotrophicum biosynthetic metabolism: 1, 1
- D-sorbitol biosynthesis I: 1, 1
- sucrose biosynthesis III: 1, 1
- sulfolactate degradation II: 1, 3
- sulfoacetaldehyde degradation I: 1, 3
- superpathway of phospholipid biosynthesis II (plants): 1, 1
- 3-phosphoinositide degradation: 1, 1
- CDP-6-deoxy-D-gulose biosynthesis: 1, 2
- 3-dimethylallyl-4-hydroxybenzoate biosynthesis: 1, 1
- beta-alanine biosynthesis II: 1, 1
- PRPP biosynthesis: 1, 1
- 4-amino-2-methyl-5-diphosphomethylpyrimidine biosynthesis: 1, 1
- pyruvate fermentation to acetate I: 1, 1
- PWY-8275: 1, 1
- PWY-8189: 1, 1
- pyruvate fermentation to acetate VII: 1, 1
- superpathway of glycolysis, pyruvate dehydrogenase, TCA, and glyoxylate bypass: 1, 3
- rutin degradation: 1, 1
- queuosine biosynthesis II (queuine salvage): 1, 1
- 2,5-xylenol and 3,5-xylenol degradation: 1, 1
- pentose phosphate pathway (oxidative branch) II: 1, 2
- succinate fermentation to butanoate: 1, 3
- L-homomethionine biosynthesis: 1, 1
- dimethylsulfoniopropanoate biosynthesis III (algae and phytoplankton): 1, 1
- acrylonitrile degradation I: 1, 7
- NADH to fumarate electron transfer: 1, 4
- roseoflavin biosynthesis: 1, 1
- ribose phosphorylation: 1, 2
- putrescine degradation III: 1, 1
- 4-methylcatechol degradation (ortho cleavage): 1, 1
- jasmonic acid biosynthesis: 1, 3
- L-phenylalanine degradation II (anaerobic): 1, 6
- L-phenylalanine degradation IV (mammalian, via side chain): 1, 6
- L-phenylalanine degradation VI (Stickland reaction): 1, 6
- superpathway of sulfide oxidation (Acidithiobacillus ferrooxidans): 1, 0
- phytate degradation II: 1, 1
- D-myo-inositol (1,4,5)-trisphosphate degradation: 1, 2
- salicylate degradation IV: 1, 1
- pseudomonine biosynthesis: 1, 1
- pyochelin biosynthesis: 1, 1
- salicortin biosynthesis: 1, 1
- benzoate biosynthesis I (CoA-dependent, beta-oxidative): 1, 1
- 8-amino-7-oxononanoate biosynthesis II: 1, 2
- 8-amino-7-oxononanoate biosynthesis IV: 1, 2
- sulfolactate degradation III: 1, 4
- coenzyme M biosynthesis II: 1, 4
- (R)-cysteate degradation: 1, 4
- xanthan biosynthesis: 1, 1
- acetan biosynthesis: 1, 1
- D-galactose degradation IV: 1, 1
- L-ascorbate degradation IV: 1, 1
- hydrogen production V: 1, 6
- superpathway of photosynthetic hydrogen production: 1, 1
- 1,4-dihydroxy-6-naphthoate biosynthesis II: 1, 1
- starch degradation II: 1, 1
- valproate beta-oxidation: 1, 2
- 4-oxopentanoate degradation: 1, 2
- thiamine diphosphate biosynthesis III (Staphylococcus): 1, 1
- selenate reduction: 1, 2
- 4-hydroxyacetophenone degradation: 1, 1
- UDP-N,N'-diacetylbacillosamine biosynthesis: 1, 4
- 2-acetamido-4-amino-2,4,6-trideoxy-alpha-D-galactosyl-diphospho-ditrans,octacis-undecaprenol biosynthesis: 1, 4
- UDP-yelosamine biosynthesis: 1, 4
- UDP-N-acetyl-alpha-D-fucosamine biosynthesis: 1, 4
- UDP-N-acetyl-alpha-D-quinovosamine biosynthesis: 1, 4
- heptadecane biosynthesis: 1, 1
- tunicamycin biosynthesis: 1, 8
- indole-3-acetate biosynthesis V (bacteria and fungi): 1, 1
- indole glucosinolate activation (herbivore attack): 1, 1
- baicalein degradation (hydrogen peroxide detoxification): 1, 2
- 7-(3-amino-3-carboxypropyl)-wyosine biosynthesis: 1, 1
- methylwyosine biosynthesis: 1, 1
- D-glucuronate degradation I: 1, 0
- L-ascorbate biosynthesis IV (animals, D-glucuronate pathway): 1, 0
- UDP-alpha-D-glucuronate biosynthesis (from myo-inositol): 1, 0
- D-arabinose degradation III: 1, 0
- lincomycin A biosynthesis: 1, 0
- (5R)-carbapenem carboxylate biosynthesis: 1, 1
- 2-chloroacrylate degradation I: 1, 1
- cyclic electron flow: 1, 1
- Rapoport-Luebering glycolytic shunt: 1, 3
- glycerol-3-phosphate to hydrogen peroxide electron transport: 1, 4
- nitrate reduction I (denitrification): 1, 1
- D-arginine degradation: 1, 1
- starch degradation I: 1, 2
- ursodeoxycholate biosynthesis (bacteria): 1, 1
- 5-hexynoate biosynthesis: 1, 1
- protein N-glycosylation (Haloferax volcanii): 1, 1
- L-cysteine biosynthesis II (tRNA-dependent): 1, 4
- zwittermicin A biosynthesis: 1, 1
- phylloquinol biosynthesis: 1, 1
- triclosan resistance: 1, 1
- echinomycin and triostin A biosynthesis: 1, 2
- justicidin B biosynthesis: 1, 2
- sesamin biosynthesis: 1, 2
- matairesinol biosynthesis: 1, 2
- cholesterol degradation to androstenedione III (anaerobic): 1, 1
- cholesterol degradation to androstenedione II (cholesterol dehydrogenase): 1, 1
- superpathway of thiosulfate metabolism (Desulfovibrio sulfodismutans): 1, 4
- superpathway of tetrathionate reduction (Salmonella typhimurium): 1, 4
- sulfur oxidation IV (intracellular sulfur): 1, 4
- protein S-nitrosylation and denitrosylation: 1, 1
- lupulone and humulone biosynthesis: 1, 1
- colupulone and cohumulone biosynthesis: 1, 1
- adlupulone and adhumulone biosynthesis: 1, 1
- firefly bioluminescence: 1, 3
- sulfide oxidation IV (metazoa): 1, 5
- petrobactin biosynthesis: 1, 2
- vitamin K-epoxide cycle: 1, 1
- periplasmic disulfide bond formation: 1, 1
- cellulose degradation II (fungi): 1, 3
- shikimate degradation II: 1, 1
- D-gulosides conversion to D-glucosides: 1, 7
- chlorpyrifos degradation: 1, 1
- fructosyllysine and glucosyllysine metabolism: 1, 0
- arsenite methylation (bacterial): 1, 0
- arsenic detoxification (mammals): 1, 0
- pectin degradation I: 1, 1
- succinoglycan biosynthesis: 1, 1
- 9-decynoate biosynthesis: 1, 1
- L-ascorbate degradation V: 1, 0
- cytidylyl molybdenum cofactor sulfurylation: 1, 3
- cyanophycin metabolism: 1, 1
- acrylate degradation II: 1, 1
- Kdo transfer to lipid IVA (P. gingivalis): 1, 1
- xanthommatin biosynthesis: 1, 2
- acetoin degradation: 1, 2
- gallate degradation II: 1, 1
- gallate degradation I: 1, 1
- 24-epi-campesterol, fucosterol, and clionasterol biosynthesis (diatoms): 1, 1
- phytosterol biosynthesis (plants): 1, 1
- trehalose biosynthesis V: 1, 1
- acetaldehyde biosynthesis II: 1, 1
- beta-alanine biosynthesis I: 1, 2
- beta-alanine biosynthesis IV: 1, 2
- spermine and spermidine degradation II: 1, 0
- sterculate biosynthesis: 1, 1
- L-histidine degradation V: 1, 2
- glycogen biosynthesis II (from UDP-D-Glucose): 1, 1
- phenylethanol biosynthesis: 1, 3
- 2-oxoisovalerate decarboxylation to isobutanoyl-CoA: 1, 3
- alkane biosynthesis II: 1, 2
- wax esters biosynthesis II: 1, 2
- long-chain fatty acid activation: 1, 2
- oleate beta-oxidation (isomerase-dependent, yeast): 1, 2
- bis(tungstenpterin) cofactor biosynthesis: 1, 1
- petroselinate biosynthesis: 1, 1
- aromatic biogenic amine degradation (bacteria): 1, 1
- betanidin degradation: 1, 2
- methyl parathion degradation: 1, 1
- paraoxon degradation: 1, 1
- diethylphosphate degradation: 1, 2
- L-arabinose degradation II: 1, 1
- methiin metabolism: 1, 0
- propanethial S-oxide biosynthesis: 1, 0
- alliin metabolism: 1, 0
- (Z)-phenylmethanethial S-oxide biosynthesis: 1, 0
- ethiin metabolism: 1, 0
- isopropylamine degradation: 1, 8
- PWY-8120: 1, 1
- itaconate degradation: 1, 1
- octaprenyl diphosphate biosynthesis: 1, 1
- menaquinol-7 biosynthesis: 1, 1
- menaquinol-6 biosynthesis: 1, 1
- dibenzothiophene desulfurization: 1, 4
- stearate biosynthesis I (animals and fungi): 1, 2
- sphingosine and sphingosine-1-phosphate metabolism: 1, 2
- ceramide and sphingolipid recycling and degradation (yeast): 1, 2
- linoleate biosynthesis II (animals): 1, 2
- oleate biosynthesis I (plants): 1, 2
- dimethylsulfoniopropanoate biosynthesis I (Wollastonia): 1, 2
- dimethylsulfoniopropanoate biosynthesis II (Spartina): 1, 2
- arsenic detoxification (plants): 1, 3
- arsenate detoxification III: 1, 3
- 3,5-dichlorocatechol degradation: 1, 2
- 3-chlorocatechol degradation I (ortho): 1, 2
- 4,5-dichlorocatechol degradation: 1, 2
- 3,4,6-trichlorocatechol degradation: 1, 2
- CMP-N-acetylneuraminate biosynthesis II (bacteria): 1, 1
- DIBOA-glucoside biosynthesis: 1, 2
- guanylyl molybdenum cofactor biosynthesis: 1, 2
- taurine degradation IV: 1, 1
- tRNA-uridine 2-thiolation (thermophilic bacteria): 1, 3
- tRNA-uridine 2-thiolation (yeast mitochondria): 1, 3
- tRNA-uridine 2-thiolation (mammalian mitochondria): 1, 3
- L-alanine biosynthesis III: 1, 3
- tRNA-uridine 2-thiolation (cytoplasmic): 1, 3
- methanol oxidation to carbon dioxide: 1, 6
- nitrate reduction VIII (dissimilatory): 1, 14
- hydrogen oxidation I (aerobic): 1, 10
- GDP-D-glycero-alpha-D-manno-heptose biosynthesis: 1, 1
- candicidin biosynthesis: 1, 4
- NADH to trimethylamine N-oxide electron transfer: 1, 2
- D-lactate to cytochrome bo oxidase electron transfer: 1, 5
- pseudouridine degradation: 1, 11
- cis-zeatin biosynthesis: 1, 1
- alkylnitronates degradation: 1, 2
- 5'-deoxyadenosine degradation II: 1, 1
- prenylated FMNH2 biosynthesis: 1, 1
- actinorhodin biosynthesis: 1, 10
- succinate to plastoquinol oxidase: 1, 9
- ergosterol biosynthesis I: 1, 1
- leukotriene biosynthesis: 1, 1
- phytol degradation: 1, 1
- indole-3-acetate biosynthesis IV (bacteria): 1, 7
- indole-3-acetate biosynthesis III (bacteria): 1, 7
- 2'-deoxymugineic acid phytosiderophore biosynthesis: 1, 1
- S-adenosyl-L-methionine biosynthesis: 1, 1
- L-methionine degradation I (to L-homocysteine): 1, 1
- ethylene biosynthesis I (plants): 1, 1
- spermine biosynthesis: 1, 1
- sedoheptulose bisphosphate bypass: 1, 4
- sphingolipid biosynthesis (plants): 1, 1
- ceramide de novo biosynthesis: 1, 1
- D-cycloserine biosynthesis: 1, 1
- N-3-oxalyl-L-2,3-diaminopropanoate biosynthesis: 1, 1
- shikimate degradation I: 1, 1
- D-sorbitol degradation II: 1, 2
- indolmycin biosynthesis: 1, 0
- nicotine degradation II (pyrrolidine pathway): 1, 1
- sulfite oxidation III: 1, 2
- assimilatory sulfate reduction II: 1, 2
- thiamine diphosphate biosynthesis IV (eukaryotes): 1, 1
- acyl-CoA hydrolysis: 1, 4
- thioredoxin pathway: 1, 1
- thiosulfate disproportionation IV (rhodanese): 1, 5
- L-threonine degradation V: 1, 5
- glycine biosynthesis IV: 1, 1
- oleandomycin activation/inactivation: 1, 2
- trehalose biosynthesis III: 1, 1
- L-tryptophan degradation XIII (Stickland reaction): 1, 5
- indole-3-acetate biosynthesis VI (bacteria): 1, 5
- L-tryptophan degradation VIII (to tryptophol): 1, 5
- L-tryptophan degradation IV (via indole-3-lactate): 1, 5
- atromentin biosynthesis: 1, 5
- L-tyrosine degradation IV (to 4-methylphenol): 1, 5
- L-tyrosine degradation V (Stickland reaction): 1, 5
- rosmarinic acid biosynthesis I: 1, 5
- (S)-reticuline biosynthesis I: 1, 5
- L-tyrosine degradation III: 1, 5
- L-tyrosine degradation II: 1, 5
- L-tyrosine degradation I: 1, 5
- 4-hydroxyphenylpyruvate biosynthesis: 1, 5
- 4-hydroxybenzoate biosynthesis I (eukaryotes): 1, 5
- UDP-alpha-D-xylose biosynthesis: 1, 1
- superpathway of UDP-glucose-derived O-antigen building blocks biosynthesis: 1, 1
- UDP-alpha-D-galactose biosynthesis: 1, 1
- mycolyl-arabinogalactan-peptidoglycan complex biosynthesis: 1, 1
- colanic acid building blocks biosynthesis: 1, 1
- UDP-alpha-D-glucuronate biosynthesis (from UDP-glucose): 1, 1
- teichuronic acid biosynthesis (B. subtilis 168): 1, 1
- pyrimidine nucleobases salvage I: 1, 1
- allantoin degradation to glyoxylate II: 1, 1
- allantoin degradation to glyoxylate III: 1, 1
- allantoin degradation to glyoxylate I: 1, 1
- D-arabitol degradation: 1, 2
- xylitol degradation: 1, 2